One subsystem of Model Exported from COBRA Toolbox (emilpaulitz/PCM), a genome-scale metabolic model of an organism or community that the file does not name: 6 reactions and 2 genes.

- beta-D-glucose 6-phosphate → Glucose 1-phosphate in the chloroplast. Phosphoglucomutase (EC 5.4.2.2), encoded by ATYo_0_5G50690. KEGG R08639.
- Glucose 1-phosphate → beta-D-glucose 6-phosphate in the chloroplast. Phosphoglucomutase (reversible) (EC 5.4.2.2), encoded by ATYo_0_5G50690. KEGG R08639.
- 2 H+, proton + Glucose 1-phosphate → D-Glucose 6-phosphate in the chloroplast. alpha-D-glucose 1,6-phosphomutase (EC 5.4.2.2), encoded by ATYo_0_5G50690.
- D-Glucose 6-phosphate → 2 H+, proton + Glucose 1-phosphate in the chloroplast. alpha-D-glucose 1,6-phosphomutase (reversible) (EC 5.4.2.2), encoded by ATYo_0_5G50690.
- Uridine triphosphate + H+, proton + Glucose 1-phosphate → Diphosphate, Pyrophosphate + UDP-Glucose in the chloroplast. UDPG pyrophosphorylase (EC 2.7.7.9), encoded by ATYo_0_3G51020. KEGG R00289.
- Diphosphate, Pyrophosphate + UDP-Glucose → Uridine triphosphate + H+, proton + Glucose 1-phosphate in the chloroplast. UDPG pyrophosphorylase (reversible) (EC 2.7.7.9), encoded by ATYo_0_3G51020. KEGG R00289.

Genes: ATYo_0_5G50690, ATYo_0_3G51020

Subsystem: MetaCyc:UDP-alpha-D-glucose biosynthesis